One subsystem of test (arendma/Crekapp), a genome-scale metabolic model of an organism or community that the file does not name: 305 reactions and 28 genes (part 3 of 3).

204. enoyl-[acyl-carrier-protein] reductase (NADH) (n-C12:0) (No2)
   7.1408e-08 prot_Q6UKY5 [cytosol] + 7.1408e-08 prot_A0A2K3DQI2 [cytosol] + pmet_EAR120x [chloroplast] → Dodecanoyl-ACP (n-C12:0ACP) [chloroplast] + NAD+ [chloroplast]
   Genes: Q6UKY5 and A0A2K3DQI2

205. enoyl-[acyl-carrier-protein] reductase (NADPH) (n-C12:0) (arm)
   H+ + NADPH + trans-Dodec-2-enoyl-[acyl-carrier protein] → pmet_EAR120y  (chloroplast)
   Genes: (Q6UKY5 and A0A2K3E708) or (Q6UKY5 and A0A2K3CQF4)

206. enoyl-[acyl-carrier-protein] reductase (NADPH) (n-C12:0) (No1)
   7.1408e-08 prot_Q6UKY5 [cytosol] + 7.1408e-08 prot_A0A2K3E708 [cytosol] + pmet_EAR120y [chloroplast] → Dodecanoyl-ACP (n-C12:0ACP) [chloroplast] + NADP+ [chloroplast]
   Genes: Q6UKY5 and A0A2K3E708

207. enoyl-[acyl-carrier-protein] reductase (NADPH) (n-C12:0) (No2)
   7.1408e-08 prot_A0A2K3CQF4 [cytosol] + 7.1408e-08 prot_Q6UKY5 [cytosol] + pmet_EAR120y [chloroplast] → Dodecanoyl-ACP (n-C12:0ACP) [chloroplast] + NADP+ [chloroplast]
   Genes: Q6UKY5 and A0A2K3CQF4

208. 3-hydroxyacyl-[acyl-carrier-protein] dehydratase (n-C12:0) (reversible) (arm)
   H2O + trans-Dodec-2-enoyl-[acyl-carrier protein] → pmet_3HAD120_REV  (chloroplast)
   Genes: (Q6UKY5 and A0A2K3CQF4) or (Q6UKY5 and A0A2K3DYV4)

209. 3-hydroxyacyl-[acyl-carrier-protein] dehydratase (n-C12:0) (reversible) (No1)
   7.1408e-08 prot_A0A2K3CQF4 [cytosol] + 7.1408e-08 prot_Q6UKY5 [cytosol] + pmet_3HAD120_REV [chloroplast] → (R)-3-Hydroxydodecanoyl-[acyl-carrier protein] [chloroplast]
   Genes: Q6UKY5 and A0A2K3CQF4

210. 3-oxoacyl-[acyl-carrier-protein] reductase (n-C12:0) (reversible) (arm)
   (R)-3-Hydroxydodecanoyl-[acyl-carrier protein] + NADP+ → pmet_3OAR120_REV  (chloroplast)
   Genes: (Q6UKY5 and A0A2K3CQF4) or (Q6UKY5 and Q84X75) or (Q6UKY5 and A8JBX4) or (Q6UKY5 and A8HN44)

211. 3-oxoacyl-[acyl-carrier-protein] reductase (n-C12:0) (reversible) (No1)
   7.1408e-08 prot_A0A2K3CQF4 [cytosol] + 7.1408e-08 prot_Q6UKY5 [cytosol] + pmet_3OAR120_REV [chloroplast] → 3-Oxododecanoyl-[acyl-carrier protein] [chloroplast] + H+ [chloroplast] + NADPH [chloroplast]
   Genes: Q6UKY5 and A0A2K3CQF4

212. 3-oxoacyl-[acyl-carrier-protein] reductase (n-C12:0) (reversible) (No2)
   8.0585e-07 prot_Q84X75 [cytosol] + 8.0585e-07 prot_Q6UKY5 [cytosol] + pmet_3OAR120_REV [chloroplast] → 3-Oxododecanoyl-[acyl-carrier protein] [chloroplast] + H+ [chloroplast] + NADPH [chloroplast]
   Genes: Q6UKY5 and Q84X75

213. 3-oxoacyl-[acyl-carrier-protein] reductase (n-C12:0) (reversible) (No3)
   7.1408e-08 prot_A8JBX4 [cytosol] + 7.1408e-08 prot_Q6UKY5 [cytosol] + pmet_3OAR120_REV [chloroplast] → 3-Oxododecanoyl-[acyl-carrier protein] [chloroplast] + H+ [chloroplast] + NADPH [chloroplast]
   Genes: Q6UKY5 and A8JBX4

214. 3-oxoacyl-[acyl-carrier-protein] reductase (n-C12:0) (reversible) (No4)
   7.1408e-08 prot_A8HN44 [cytosol] + 7.1408e-08 prot_Q6UKY5 [cytosol] + pmet_3OAR120_REV [chloroplast] → 3-Oxododecanoyl-[acyl-carrier protein] [chloroplast] + H+ [chloroplast] + NADPH [chloroplast]
   Genes: Q6UKY5 and A8HN44

215. 3-hydroxyacyl-[acyl-carrier-protein] dehydratase (n-C12:0) (reversible) (No2)
   2.5253e-09 prot_A0A2K3DYV4 [cytosol] + 2.5253e-09 prot_Q6UKY5 [cytosol] + pmet_3HAD120_REV [chloroplast] → (R)-3-Hydroxydodecanoyl-[acyl-carrier protein] [chloroplast]
   Genes: Q6UKY5 and A0A2K3DYV4

216. 3-hydroxyacyl-[acyl-carrier-protein] dehydratase (n-C12:0) (No2)
   2.5253e-09 prot_A0A2K3DYV4 [cytosol] + 2.5253e-09 prot_Q6UKY5 [cytosol] + pmet_3HAD120 [chloroplast] → H2O [chloroplast] + trans-Dodec-2-enoyl-[acyl-carrier protein] [chloroplast]
   Genes: Q6UKY5 and A0A2K3DYV4

217. 3-oxoacyl-[acyl-carrier-protein] reductase (n-C12:0) (No2)
   8.0585e-07 prot_Q84X75 [cytosol] + 8.0585e-07 prot_Q6UKY5 [cytosol] + pmet_3OAR120 [chloroplast] → (R)-3-Hydroxydodecanoyl-[acyl-carrier protein] [chloroplast] + NADP+ [chloroplast]
   Genes: Q6UKY5 and Q84X75

218. 3-oxoacyl-[acyl-carrier-protein] reductase (n-C12:0) (No3)
   7.1408e-08 prot_A8JBX4 [cytosol] + 7.1408e-08 prot_Q6UKY5 [cytosol] + pmet_3OAR120 [chloroplast] → (R)-3-Hydroxydodecanoyl-[acyl-carrier protein] [chloroplast] + NADP+ [chloroplast]
   Genes: Q6UKY5 and A8JBX4

219. 3-oxoacyl-[acyl-carrier-protein] reductase (n-C12:0) (No4)
   7.1408e-08 prot_A8HN44 [cytosol] + 7.1408e-08 prot_Q6UKY5 [cytosol] + pmet_3OAR120 [chloroplast] → (R)-3-Hydroxydodecanoyl-[acyl-carrier protein] [chloroplast] + NADP+ [chloroplast]
   Genes: Q6UKY5 and A8HN44

220. 3-oxoacyl-[acyl-carrier-protein] synthase (n-C12:0) (No2)
   0.0034722 prot_A0A2K3CQF4 [cytosol] + 0.0034722 prot_Q6UKY5 [cytosol] + pmet_3OAS120 [chloroplast] → 3-Oxododecanoyl-[acyl-carrier protein] [chloroplast] + acyl carrier protein [chloroplast] + CO2 [chloroplast]
   Genes: Q6UKY5 and A0A2K3CQF4

221. 3-oxoacyl-[acyl-carrier-protein] synthase (n-C12:0) (No3)
   0.0034722 prot_A0A2K3DTB8 [cytosol] + 0.0034722 prot_Q6UKY5 [cytosol] + pmet_3OAS120 [chloroplast] → 3-Oxododecanoyl-[acyl-carrier protein] [chloroplast] + acyl carrier protein [chloroplast] + CO2 [chloroplast]
   Genes: Q6UKY5 and A0A2K3DTB8

222. 3-oxoacyl-[acyl-carrier-protein] synthase (n-C12:0) (No4)
   0.0034722 prot_A8JCK1 [cytosol] + 0.0034722 prot_Q6UKY5 [cytosol] + pmet_3OAS120 [chloroplast] → 3-Oxododecanoyl-[acyl-carrier protein] [chloroplast] + acyl carrier protein [chloroplast] + CO2 [chloroplast]
   Genes: Q6UKY5 and A8JCK1

223. 3-oxoacyl-[acyl-carrier-protein] synthase (n-C12:0) (No5)
   0.0034722 prot_A0A2K3D7U3 [cytosol] + 0.0034722 prot_Q6UKY5 [cytosol] + pmet_3OAS120 [chloroplast] → 3-Oxododecanoyl-[acyl-carrier protein] [chloroplast] + acyl carrier protein [chloroplast] + CO2 [chloroplast]
   Genes: Q6UKY5 and A0A2K3D7U3

224. fatty-acyl-ACP hydrolase (n-C10:0) (arm)
   Decanoyl-ACP (n-C10:0ACP) + H2O → pmet_FA100ACPHi  (chloroplast)
   Genes: (Q6UKY5 and A8HY17) or (Q6UKY5 and A0A2K3DDP2)

225. fatty-acyl-ACP hydrolase (n-C10:0) (No1)
   7.0681e-08 prot_Q6UKY5 [cytosol] + pmet_FA100ACPHi [chloroplast] + 7.0681e-08 prot_A8HY17 [cytosol] → acyl carrier protein [chloroplast] + Decanoate (n-C10:0) [chloroplast] + H+ [chloroplast]
   Genes: Q6UKY5 and A8HY17

226. fatty-acyl-ACP hydrolase (n-C10:0) (No2)
   7.0681e-08 prot_Q6UKY5 [cytosol] + pmet_FA100ACPHi [chloroplast] + 7.0681e-08 prot_A0A2K3DDP2 [cytosol] → acyl carrier protein [chloroplast] + Decanoate (n-C10:0) [chloroplast] + H+ [chloroplast]
   Genes: Q6UKY5 and A0A2K3DDP2

227. enoyl-[acyl-carrier-protein] reductase (NADH) (n-C10:0) (No2)
   7.1408e-08 prot_Q6UKY5 [cytosol] + pmet_EAR100x [chloroplast] + 7.1408e-08 prot_A0A2K3DQI2 [cytosol] → Decanoyl-ACP (n-C10:0ACP) [chloroplast] + NAD+ [chloroplast]
   Genes: Q6UKY5 and A0A2K3DQI2

228. enoyl-[acyl-carrier-protein] reductase (NADPH) (n-C10:0) (arm)
   H+ + NADPH + trans-Dec-2-enoyl-[acyl-carrier protein] → pmet_EAR100y  (chloroplast)
   Genes: (Q6UKY5 and A0A2K3E708) or (Q6UKY5 and A0A2K3CQF4)

229. enoyl-[acyl-carrier-protein] reductase (NADPH) (n-C10:0) (No1)
   7.1408e-08 prot_Q6UKY5 [cytosol] + pmet_EAR100y [chloroplast] + 7.1408e-08 prot_A0A2K3E708 [cytosol] → Decanoyl-ACP (n-C10:0ACP) [chloroplast] + NADP+ [chloroplast]
   Genes: Q6UKY5 and A0A2K3E708

230. enoyl-[acyl-carrier-protein] reductase (NADPH) (n-C10:0) (No2)
   7.1408e-08 prot_A0A2K3CQF4 [cytosol] + 7.1408e-08 prot_Q6UKY5 [cytosol] + pmet_EAR100y [chloroplast] → Decanoyl-ACP (n-C10:0ACP) [chloroplast] + NADP+ [chloroplast]
   Genes: Q6UKY5 and A0A2K3CQF4

231. 3-hydroxyacyl-[acyl-carrier-protein] dehydratase (n-C10:0) (reversible) (arm)
   H2O + trans-Dec-2-enoyl-[acyl-carrier protein] → pmet_3HAD100_REV  (chloroplast)
   Genes: (Q6UKY5 and A0A2K3CQF4) or (Q6UKY5 and A0A2K3DYV4)

232. 3-hydroxyacyl-[acyl-carrier-protein] dehydratase (n-C10:0) (reversible) (No1)
   7.1408e-08 prot_A0A2K3CQF4 [cytosol] + 7.1408e-08 prot_Q6UKY5 [cytosol] + pmet_3HAD100_REV [chloroplast] → (R)-3-Hydroxydecanoyl-[acyl-carrier protein] [chloroplast]
   Genes: Q6UKY5 and A0A2K3CQF4

233. 3-oxoacyl-[acyl-carrier-protein] reductase (n-C10:0) (reversible) (arm)
   (R)-3-Hydroxydecanoyl-[acyl-carrier protein] + NADP+ → pmet_3OAR100_REV  (chloroplast)
   Genes: (Q6UKY5 and A0A2K3CQF4) or (Q6UKY5 and Q84X75) or (Q6UKY5 and A8JBX4) or (Q6UKY5 and A8HN44)

234. 3-oxoacyl-[acyl-carrier-protein] reductase (n-C10:0) (reversible) (No1)
   7.1408e-08 prot_A0A2K3CQF4 [cytosol] + 7.1408e-08 prot_Q6UKY5 [cytosol] + pmet_3OAR100_REV [chloroplast] → 3-Oxodecanoyl-[acyl-carrier protein] [chloroplast] + H+ [chloroplast] + NADPH [chloroplast]
   Genes: Q6UKY5 and A0A2K3CQF4

235. 3-oxoacyl-[acyl-carrier-protein] reductase (n-C10:0) (reversible) (No2)
   8.0585e-07 prot_Q84X75 [cytosol] + 8.0585e-07 prot_Q6UKY5 [cytosol] + pmet_3OAR100_REV [chloroplast] → 3-Oxodecanoyl-[acyl-carrier protein] [chloroplast] + H+ [chloroplast] + NADPH [chloroplast]
   Genes: Q6UKY5 and Q84X75

236. 3-oxoacyl-[acyl-carrier-protein] reductase (n-C10:0) (reversible) (No3)
   7.1408e-08 prot_A8JBX4 [cytosol] + 7.1408e-08 prot_Q6UKY5 [cytosol] + pmet_3OAR100_REV [chloroplast] → 3-Oxodecanoyl-[acyl-carrier protein] [chloroplast] + H+ [chloroplast] + NADPH [chloroplast]
   Genes: Q6UKY5 and A8JBX4

237. 3-oxoacyl-[acyl-carrier-protein] reductase (n-C10:0) (reversible) (No4)
   7.1408e-08 prot_A8HN44 [cytosol] + 7.1408e-08 prot_Q6UKY5 [cytosol] + pmet_3OAR100_REV [chloroplast] → 3-Oxodecanoyl-[acyl-carrier protein] [chloroplast] + H+ [chloroplast] + NADPH [chloroplast]
   Genes: Q6UKY5 and A8HN44

238. 3-hydroxyacyl-[acyl-carrier-protein] dehydratase (n-C10:0) (reversible) (No2)
   2.5253e-09 prot_A0A2K3DYV4 [cytosol] + 2.5253e-09 prot_Q6UKY5 [cytosol] + pmet_3HAD100_REV [chloroplast] → (R)-3-Hydroxydecanoyl-[acyl-carrier protein] [chloroplast]
   Genes: Q6UKY5 and A0A2K3DYV4

239. 3-hydroxyacyl-[acyl-carrier-protein] dehydratase (n-C10:0) (No2)
   2.5253e-09 prot_A0A2K3DYV4 [cytosol] + pmet_3HAD100 [chloroplast] + 2.5253e-09 prot_Q6UKY5 [cytosol] → H2O [chloroplast] + trans-Dec-2-enoyl-[acyl-carrier protein] [chloroplast]
   Genes: Q6UKY5 and A0A2K3DYV4

240. 3-oxoacyl-[acyl-carrier-protein] reductase (n-C10:0) (No2)
   8.0585e-07 prot_Q84X75 [cytosol] + 8.0585e-07 prot_Q6UKY5 [cytosol] + pmet_3OAR100 [chloroplast] → (R)-3-Hydroxydecanoyl-[acyl-carrier protein] [chloroplast] + NADP+ [chloroplast]
   Genes: Q6UKY5 and Q84X75

241. 3-oxoacyl-[acyl-carrier-protein] reductase (n-C10:0) (No3)
   7.1408e-08 prot_A8JBX4 [cytosol] + 7.1408e-08 prot_Q6UKY5 [cytosol] + pmet_3OAR100 [chloroplast] → (R)-3-Hydroxydecanoyl-[acyl-carrier protein] [chloroplast] + NADP+ [chloroplast]
   Genes: Q6UKY5 and A8JBX4

242. 3-oxoacyl-[acyl-carrier-protein] reductase (n-C10:0) (No4)
   7.1408e-08 prot_A8HN44 [cytosol] + 7.1408e-08 prot_Q6UKY5 [cytosol] + pmet_3OAR100 [chloroplast] → (R)-3-Hydroxydecanoyl-[acyl-carrier protein] [chloroplast] + NADP+ [chloroplast]
   Genes: Q6UKY5 and A8HN44

243. 3-oxoacyl-[acyl-carrier-protein] synthase (n-C10:0) (No2)
   0.0034722 prot_A0A2K3CQF4 [cytosol] + 0.0034722 prot_Q6UKY5 [cytosol] + pmet_3OAS100 [chloroplast] → 3-Oxodecanoyl-[acyl-carrier protein] [chloroplast] + acyl carrier protein [chloroplast] + CO2 [chloroplast]
   Genes: Q6UKY5 and A0A2K3CQF4

244. 3-oxoacyl-[acyl-carrier-protein] synthase (n-C10:0) (No3)
   0.0034722 prot_A0A2K3DTB8 [cytosol] + 0.0034722 prot_Q6UKY5 [cytosol] + pmet_3OAS100 [chloroplast] → 3-Oxodecanoyl-[acyl-carrier protein] [chloroplast] + acyl carrier protein [chloroplast] + CO2 [chloroplast]
   Genes: Q6UKY5 and A0A2K3DTB8

245. 3-oxoacyl-[acyl-carrier-protein] synthase (n-C10:0) (No4)
   0.0034722 prot_A8JCK1 [cytosol] + 0.0034722 prot_Q6UKY5 [cytosol] + pmet_3OAS100 [chloroplast] → 3-Oxodecanoyl-[acyl-carrier protein] [chloroplast] + acyl carrier protein [chloroplast] + CO2 [chloroplast]
   Genes: Q6UKY5 and A8JCK1

246. 3-oxoacyl-[acyl-carrier-protein] synthase (n-C10:0) (No5)
   0.0034722 prot_A0A2K3D7U3 [cytosol] + 0.0034722 prot_Q6UKY5 [cytosol] + pmet_3OAS100 [chloroplast] → 3-Oxodecanoyl-[acyl-carrier protein] [chloroplast] + acyl carrier protein [chloroplast] + CO2 [chloroplast]
   Genes: Q6UKY5 and A0A2K3D7U3

247. fatty-acyl-ACP hydrolase (n-C8:0) (arm)
   H2O + Octanoyl-ACP (n-C8:0ACP) → pmet_FA80ACPHi  (chloroplast)
   Genes: (Q6UKY5 and A8HY17) or (Q6UKY5 and A0A2K3DDP2)

248. fatty-acyl-ACP hydrolase (n-C8:0) (No1)
   7.0681e-08 prot_Q6UKY5 [cytosol] + 7.0681e-08 prot_A8HY17 [cytosol] + pmet_FA80ACPHi [chloroplast] → acyl carrier protein [chloroplast] + H+ [chloroplast] + octanoate (n-C8:0) [chloroplast]
   Genes: Q6UKY5 and A8HY17

249. fatty-acyl-ACP hydrolase (n-C8:0) (No2)
   7.0681e-08 prot_Q6UKY5 [cytosol] + 7.0681e-08 prot_A0A2K3DDP2 [cytosol] + pmet_FA80ACPHi [chloroplast] → acyl carrier protein [chloroplast] + H+ [chloroplast] + octanoate (n-C8:0) [chloroplast]
   Genes: Q6UKY5 and A0A2K3DDP2

250. enoyl-[acyl-carrier-protein] reductase (NADH) (n-C8:0) (No2)
   7.1408e-08 prot_Q6UKY5 [cytosol] + 7.1408e-08 prot_A0A2K3DQI2 [cytosol] + pmet_EAR80x [chloroplast] → NAD+ [chloroplast] + Octanoyl-ACP (n-C8:0ACP) [chloroplast]
   Genes: Q6UKY5 and A0A2K3DQI2

251. enoyl-[acyl-carrier-protein] reductase (NADPH) (n-C8:0) (arm)
   H+ + NADPH + trans-Oct-2-enoyl-[acyl-carrier protein] → pmet_EAR80y  (chloroplast)
   Genes: (Q6UKY5 and A0A2K3E708) or (Q6UKY5 and A0A2K3CQF4)

252. enoyl-[acyl-carrier-protein] reductase (NADPH) (n-C8:0) (No1)
   7.1408e-08 prot_Q6UKY5 [cytosol] + 7.1408e-08 prot_A0A2K3E708 [cytosol] + pmet_EAR80y [chloroplast] → NADP+ [chloroplast] + Octanoyl-ACP (n-C8:0ACP) [chloroplast]
   Genes: Q6UKY5 and A0A2K3E708

253. enoyl-[acyl-carrier-protein] reductase (NADPH) (n-C8:0) (No2)
   7.1408e-08 prot_A0A2K3CQF4 [cytosol] + 7.1408e-08 prot_Q6UKY5 [cytosol] + pmet_EAR80y [chloroplast] → NADP+ [chloroplast] + Octanoyl-ACP (n-C8:0ACP) [chloroplast]
   Genes: Q6UKY5 and A0A2K3CQF4

254. 3-hydroxyacyl-[acyl-carrier-protein] dehydratase (n-C8:0) (reversible) (arm)
   H2O + trans-Oct-2-enoyl-[acyl-carrier protein] → pmet_3HAD80_REV  (chloroplast)
   Genes: (Q6UKY5 and A0A2K3CQF4) or (Q6UKY5 and A0A2K3DYV4)

255. 3-hydroxyacyl-[acyl-carrier-protein] dehydratase (n-C8:0) (reversible) (No1)
   7.1408e-08 prot_A0A2K3CQF4 [cytosol] + 7.1408e-08 prot_Q6UKY5 [cytosol] + pmet_3HAD80_REV [chloroplast] → (R)-3-Hydroxyoctanoyl-[acyl-carrier protein] [chloroplast]
   Genes: Q6UKY5 and A0A2K3CQF4

256. 3-oxoacyl-[acyl-carrier-protein] reductase (n-C8:0) (reversible) (arm)
   (R)-3-Hydroxyoctanoyl-[acyl-carrier protein] + NADP+ → pmet_3OAR80_REV  (chloroplast)
   Genes: (Q6UKY5 and A0A2K3CQF4) or (Q6UKY5 and Q84X75) or (Q6UKY5 and A8JBX4) or (Q6UKY5 and A8HN44)

257. 3-oxoacyl-[acyl-carrier-protein] reductase (n-C8:0) (reversible) (No1)
   7.1408e-08 prot_A0A2K3CQF4 [cytosol] + 7.1408e-08 prot_Q6UKY5 [cytosol] + pmet_3OAR80_REV [chloroplast] → 3-Oxooctanoyl-[acyl-carrier protein] [chloroplast] + H+ [chloroplast] + NADPH [chloroplast]
   Genes: Q6UKY5 and A0A2K3CQF4

258. 3-oxoacyl-[acyl-carrier-protein] reductase (n-C8:0) (reversible) (No2)
   8.0585e-07 prot_Q84X75 [cytosol] + 8.0585e-07 prot_Q6UKY5 [cytosol] + pmet_3OAR80_REV [chloroplast] → 3-Oxooctanoyl-[acyl-carrier protein] [chloroplast] + H+ [chloroplast] + NADPH [chloroplast]
   Genes: Q6UKY5 and Q84X75

259. 3-oxoacyl-[acyl-carrier-protein] reductase (n-C8:0) (reversible) (No3)
   7.1408e-08 prot_A8JBX4 [cytosol] + 7.1408e-08 prot_Q6UKY5 [cytosol] + pmet_3OAR80_REV [chloroplast] → 3-Oxooctanoyl-[acyl-carrier protein] [chloroplast] + H+ [chloroplast] + NADPH [chloroplast]
   Genes: Q6UKY5 and A8JBX4

260. 3-oxoacyl-[acyl-carrier-protein] reductase (n-C8:0) (reversible) (No4)
   7.1408e-08 prot_A8HN44 [cytosol] + 7.1408e-08 prot_Q6UKY5 [cytosol] + pmet_3OAR80_REV [chloroplast] → 3-Oxooctanoyl-[acyl-carrier protein] [chloroplast] + H+ [chloroplast] + NADPH [chloroplast]
   Genes: Q6UKY5 and A8HN44

261. 3-hydroxyacyl-[acyl-carrier-protein] dehydratase (n-C8:0) (reversible) (No2)
   2.5253e-09 prot_A0A2K3DYV4 [cytosol] + 2.5253e-09 prot_Q6UKY5 [cytosol] + pmet_3HAD80_REV [chloroplast] → (R)-3-Hydroxyoctanoyl-[acyl-carrier protein] [chloroplast]
   Genes: Q6UKY5 and A0A2K3DYV4

262. 3-hydroxyacyl-[acyl-carrier-protein] dehydratase (n-C8:0) (No2)
   2.5253e-09 prot_A0A2K3DYV4 [cytosol] + 2.5253e-09 prot_Q6UKY5 [cytosol] + pmet_3HAD80 [chloroplast] → H2O [chloroplast] + trans-Oct-2-enoyl-[acyl-carrier protein] [chloroplast]
   Genes: Q6UKY5 and A0A2K3DYV4

263. 3-oxoacyl-[acyl-carrier-protein] reductase (n-C8:0) (No2)
   8.0585e-07 prot_Q84X75 [cytosol] + 8.0585e-07 prot_Q6UKY5 [cytosol] + pmet_3OAR80 [chloroplast] → (R)-3-Hydroxyoctanoyl-[acyl-carrier protein] [chloroplast] + NADP+ [chloroplast]
   Genes: Q6UKY5 and Q84X75

264. 3-oxoacyl-[acyl-carrier-protein] reductase (n-C8:0) (No3)
   7.1408e-08 prot_A8JBX4 [cytosol] + 7.1408e-08 prot_Q6UKY5 [cytosol] + pmet_3OAR80 [chloroplast] → (R)-3-Hydroxyoctanoyl-[acyl-carrier protein] [chloroplast] + NADP+ [chloroplast]
   Genes: Q6UKY5 and A8JBX4

265. 3-oxoacyl-[acyl-carrier-protein] reductase (n-C8:0) (No4)
   7.1408e-08 prot_A8HN44 [cytosol] + 7.1408e-08 prot_Q6UKY5 [cytosol] + pmet_3OAR80 [chloroplast] → (R)-3-Hydroxyoctanoyl-[acyl-carrier protein] [chloroplast] + NADP+ [chloroplast]
   Genes: Q6UKY5 and A8HN44

266. 3-oxoacyl-[acyl-carrier-protein] synthase (n-C8:0) (No2)
   0.0034722 prot_A0A2K3CQF4 [cytosol] + 0.0034722 prot_Q6UKY5 [cytosol] + pmet_3OAS80 [chloroplast] → 3-Oxooctanoyl-[acyl-carrier protein] [chloroplast] + acyl carrier protein [chloroplast] + CO2 [chloroplast]
   Genes: Q6UKY5 and A0A2K3CQF4

267. 3-oxoacyl-[acyl-carrier-protein] synthase (n-C8:0) (No3)
   0.0034722 prot_A0A2K3DTB8 [cytosol] + 0.0034722 prot_Q6UKY5 [cytosol] + pmet_3OAS80 [chloroplast] → 3-Oxooctanoyl-[acyl-carrier protein] [chloroplast] + acyl carrier protein [chloroplast] + CO2 [chloroplast]
   Genes: Q6UKY5 and A0A2K3DTB8

268. 3-oxoacyl-[acyl-carrier-protein] synthase (n-C8:0) (No4)
   0.0034722 prot_A8JCK1 [cytosol] + 0.0034722 prot_Q6UKY5 [cytosol] + pmet_3OAS80 [chloroplast] → 3-Oxooctanoyl-[acyl-carrier protein] [chloroplast] + acyl carrier protein [chloroplast] + CO2 [chloroplast]
   Genes: Q6UKY5 and A8JCK1

269. 3-oxoacyl-[acyl-carrier-protein] synthase (n-C8:0) (No5)
   0.0034722 prot_A0A2K3D7U3 [cytosol] + 0.0034722 prot_Q6UKY5 [cytosol] + pmet_3OAS80 [chloroplast] → 3-Oxooctanoyl-[acyl-carrier protein] [chloroplast] + acyl carrier protein [chloroplast] + CO2 [chloroplast]
   Genes: Q6UKY5 and A0A2K3D7U3

270. enoyl-[acyl-carrier-protein] reductase (NADH) (n-C6:0) (No2)
   7.1408e-08 prot_Q6UKY5 [cytosol] + 7.1408e-08 prot_A0A2K3DQI2 [cytosol] + pmet_EAR60x [chloroplast] → Hexanoyl-ACP (n-C6:0ACP) [chloroplast] + NAD+ [chloroplast]
   Genes: Q6UKY5 and A0A2K3DQI2

271. enoyl-[acyl-carrier-protein] reductase (NADPH) (n-C6:0) (arm)
   H+ + NADPH + trans-Hex-2-enoyl-[acyl-carrier protein] → pmet_EAR60y  (chloroplast)
   Genes: (Q6UKY5 and A0A2K3E708) or (Q6UKY5 and A0A2K3CQF4)

272. enoyl-[acyl-carrier-protein] reductase (NADPH) (n-C6:0) (No1)
   7.1408e-08 prot_Q6UKY5 [cytosol] + 7.1408e-08 prot_A0A2K3E708 [cytosol] + pmet_EAR60y [chloroplast] → Hexanoyl-ACP (n-C6:0ACP) [chloroplast] + NADP+ [chloroplast]
   Genes: Q6UKY5 and A0A2K3E708

273. enoyl-[acyl-carrier-protein] reductase (NADPH) (n-C6:0) (No2)
   7.1408e-08 prot_A0A2K3CQF4 [cytosol] + 7.1408e-08 prot_Q6UKY5 [cytosol] + pmet_EAR60y [chloroplast] → Hexanoyl-ACP (n-C6:0ACP) [chloroplast] + NADP+ [chloroplast]
   Genes: Q6UKY5 and A0A2K3CQF4

274. 3-hydroxyacyl-[acyl-carrier-protein] dehydratase (n-C6:0) (reversible) (No1)
   H2O [chloroplast] + trans-Hex-2-enoyl-[acyl-carrier protein] [chloroplast] + 7.1408e-08 prot_A0A2K3CQF4 [cytosol] + 7.1408e-08 prot_Q6UKY5 [cytosol] → (R)-3-Hydroxyhexanoyl-[acyl-carrier protein] [chloroplast]
   Genes: Q6UKY5 and A0A2K3CQF4

275. 3-oxoacyl-[acyl-carrier-protein] reductase (n-C6:0) (reversible) (arm)
   (R)-3-Hydroxyhexanoyl-[acyl-carrier protein] + NADP+ → pmet_3OAR60_REV  (chloroplast)
   Genes: (Q6UKY5 and A0A2K3CQF4) or (Q6UKY5 and Q84X75) or (Q6UKY5 and A8JBX4) or (Q6UKY5 and A8HN44)

276. 3-oxoacyl-[acyl-carrier-protein] reductase (n-C6:0) (reversible) (No1)
   7.1408e-08 prot_A0A2K3CQF4 [cytosol] + 7.1408e-08 prot_Q6UKY5 [cytosol] + pmet_3OAR60_REV [chloroplast] → 3-Oxohexanoyl-[acyl-carrier protein] [chloroplast] + H+ [chloroplast] + NADPH [chloroplast]
   Genes: Q6UKY5 and A0A2K3CQF4

277. 3-oxoacyl-[acyl-carrier-protein] reductase (n-C6:0) (reversible) (No2)
   8.0585e-07 prot_Q84X75 [cytosol] + 8.0585e-07 prot_Q6UKY5 [cytosol] + pmet_3OAR60_REV [chloroplast] → 3-Oxohexanoyl-[acyl-carrier protein] [chloroplast] + H+ [chloroplast] + NADPH [chloroplast]
   Genes: Q6UKY5 and Q84X75

278. 3-oxoacyl-[acyl-carrier-protein] reductase (n-C6:0) (reversible) (No3)
   7.1408e-08 prot_A8JBX4 [cytosol] + 7.1408e-08 prot_Q6UKY5 [cytosol] + pmet_3OAR60_REV [chloroplast] → 3-Oxohexanoyl-[acyl-carrier protein] [chloroplast] + H+ [chloroplast] + NADPH [chloroplast]
   Genes: Q6UKY5 and A8JBX4

279. 3-oxoacyl-[acyl-carrier-protein] reductase (n-C6:0) (reversible) (No4)
   7.1408e-08 prot_A8HN44 [cytosol] + 7.1408e-08 prot_Q6UKY5 [cytosol] + pmet_3OAR60_REV [chloroplast] → 3-Oxohexanoyl-[acyl-carrier protein] [chloroplast] + H+ [chloroplast] + NADPH [chloroplast]
   Genes: Q6UKY5 and A8HN44

280. 3-oxoacyl-[acyl-carrier-protein] reductase (n-C6:0) (No2)
   8.0585e-07 prot_Q84X75 [cytosol] + 8.0585e-07 prot_Q6UKY5 [cytosol] + pmet_3OAR60 [chloroplast] → (R)-3-Hydroxyhexanoyl-[acyl-carrier protein] [chloroplast] + NADP+ [chloroplast]
   Genes: Q6UKY5 and Q84X75

281. 3-oxoacyl-[acyl-carrier-protein] reductase (n-C6:0) (No3)
   7.1408e-08 prot_A8JBX4 [cytosol] + 7.1408e-08 prot_Q6UKY5 [cytosol] + pmet_3OAR60 [chloroplast] → (R)-3-Hydroxyhexanoyl-[acyl-carrier protein] [chloroplast] + NADP+ [chloroplast]
   Genes: Q6UKY5 and A8JBX4

282. 3-oxoacyl-[acyl-carrier-protein] reductase (n-C6:0) (No4)
   7.1408e-08 prot_A8HN44 [cytosol] + 7.1408e-08 prot_Q6UKY5 [cytosol] + pmet_3OAR60 [chloroplast] → (R)-3-Hydroxyhexanoyl-[acyl-carrier protein] [chloroplast] + NADP+ [chloroplast]
   Genes: Q6UKY5 and A8HN44

283. 3-oxoacyl-[acyl-carrier-protein] synthase (n-C6:0) (No2)
   0.0034722 prot_A0A2K3CQF4 [cytosol] + 0.0034722 prot_Q6UKY5 [cytosol] + pmet_3OAS60 [chloroplast] → 3-Oxohexanoyl-[acyl-carrier protein] [chloroplast] + acyl carrier protein [chloroplast] + CO2 [chloroplast]
   Genes: Q6UKY5 and A0A2K3CQF4

284. 3-oxoacyl-[acyl-carrier-protein] synthase (n-C6:0) (No3)
   0.0034722 prot_A0A2K3DTB8 [cytosol] + 0.0034722 prot_Q6UKY5 [cytosol] + pmet_3OAS60 [chloroplast] → 3-Oxohexanoyl-[acyl-carrier protein] [chloroplast] + acyl carrier protein [chloroplast] + CO2 [chloroplast]
   Genes: Q6UKY5 and A0A2K3DTB8

285. 3-oxoacyl-[acyl-carrier-protein] synthase (n-C6:0) (No4)
   0.0034722 prot_A8JCK1 [cytosol] + 0.0034722 prot_Q6UKY5 [cytosol] + pmet_3OAS60 [chloroplast] → 3-Oxohexanoyl-[acyl-carrier protein] [chloroplast] + acyl carrier protein [chloroplast] + CO2 [chloroplast]
   Genes: Q6UKY5 and A8JCK1

286. 3-oxoacyl-[acyl-carrier-protein] synthase (n-C6:0) (No5)
   0.0034722 prot_A0A2K3D7U3 [cytosol] + 0.0034722 prot_Q6UKY5 [cytosol] + pmet_3OAS60 [chloroplast] → 3-Oxohexanoyl-[acyl-carrier protein] [chloroplast] + acyl carrier protein [chloroplast] + CO2 [chloroplast]
   Genes: Q6UKY5 and A0A2K3D7U3

287. acetyl-CoA carboxylase (biotin-dependent) (arm)
   Acetyl-CoA + Carboxybiotin-carboxyl-carrier protein + H+ → pmet_ACCOACm  (mitochondria)
   Genes: (A8JDA7 and A0A2K3D1L8) or (A8JDA7 and A8J646) or (A8JDA7 and A0A2K3DGE7)

288. acetyl-CoA carboxylase (biotin-dependent) (No1)
   2.354e-05 prot_A0A2K3D1L8 [cytosol] + 2.354e-05 prot_A8JDA7 [cytosol] + pmet_ACCOACm [mitochondria] → Holo-[carboxylase] [mitochondria] + Malonyl-CoA [mitochondria]
   Genes: A8JDA7 and A0A2K3D1L8

289. biotin carboxylase (arm)
   ATP + Holo-[carboxylase] + Bicarbonate → pmet_BTNCm  (mitochondria)
   Genes: (A0A2K3DGE7 and A0A2K3DHE0) or (A0A2K3DGE7 and A8JDA7)

290. biotin carboxylase (No1)
   0.0017921 prot_A0A2K3DHE0 [cytosol] + 0.0017921 prot_A0A2K3DGE7 [cytosol] + pmet_BTNCm [mitochondria] → ADP [mitochondria] + Carboxybiotin-carboxyl-carrier protein [mitochondria] + H+ [mitochondria] + Phosphate [mitochondria]
   Genes: A0A2K3DGE7 and A0A2K3DHE0

291. biotin carboxylase (No2)
   0.00022584 prot_A8JDA7 [cytosol] + 0.00022584 prot_A0A2K3DGE7 [cytosol] + pmet_BTNCm [mitochondria] → ADP [mitochondria] + Carboxybiotin-carboxyl-carrier protein [mitochondria] + H+ [mitochondria] + Phosphate [mitochondria]
   Genes: A0A2K3DGE7 and A8JDA7

292. acetyl-CoA carboxylase (biotin-dependent) (reversible) (arm)
   Holo-[carboxylase] + Malonyl-CoA → pmet_ACCOACm_REV  (mitochondria)
   Genes: (A8JDA7 and A0A2K3D1L8) or (A8JDA7 and A8J646) or (A8JDA7 and A0A2K3DGE7)

293. acetyl-CoA carboxylase (biotin-dependent) (reversible) (No1)
   2.9488e-06 prot_A0A2K3D1L8 [cytosol] + 2.9488e-06 prot_A8JDA7 [cytosol] + pmet_ACCOACm_REV [mitochondria] → Acetyl-CoA [mitochondria] + Carboxybiotin-carboxyl-carrier protein [mitochondria] + H+ [mitochondria]
   Genes: A8JDA7 and A0A2K3D1L8

294. acetyl-CoA carboxylase (biotin-dependent) (reversible) (No2)
   2.9488e-06 prot_A8JDA7 [cytosol] + 2.9488e-06 prot_A8J646 [cytosol] + pmet_ACCOACm_REV [mitochondria] → Acetyl-CoA [mitochondria] + Carboxybiotin-carboxyl-carrier protein [mitochondria] + H+ [mitochondria]
   Genes: A8JDA7 and A8J646

295. acetyl-CoA carboxylase (biotin-dependent) (reversible) (No3)
   1.6653e-05 prot_A8JDA7 [cytosol] + 1.6653e-05 prot_A0A2K3DGE7 [cytosol] + pmet_ACCOACm_REV [mitochondria] → Acetyl-CoA [mitochondria] + Carboxybiotin-carboxyl-carrier protein [mitochondria] + H+ [mitochondria]
   Genes: A8JDA7 and A0A2K3DGE7

296. malonyl-CoA:[acyl-carrier-protein] S-malonyltransferase (arm)
   acyl carrier protein + Malonyl-CoA → pmet_MCOATAm  (mitochondria)
   Genes: (Q6UKY5 and A0A2K3CY26) or (Q6UKY5 and A0A2K3CQF4) or (Q6UKY5 and A0A2K3E123)

297. malonyl-CoA:[acyl-carrier-protein] S-malonyltransferase (No1)
   2.7778e-06 prot_Q6UKY5 [cytosol] + 2.7778e-06 prot_A0A2K3CY26 [cytosol] + pmet_MCOATAm [mitochondria] → CoA [mitochondria] + Malonyl-[acyl-carrier protein] [mitochondria]
   Genes: Q6UKY5 and A0A2K3CY26

298. malonyl-CoA:[acyl-carrier-protein] S-malonyltransferase (reversible) (arm)
   CoA + Malonyl-[acyl-carrier protein] → pmet_MCOATAm_REV  (mitochondria)
   Genes: (Q6UKY5 and A0A2K3CY26) or (Q6UKY5 and A0A2K3CQF4) or (Q6UKY5 and A0A2K3E123)

299. malonyl-CoA:[acyl-carrier-protein] S-malonyltransferase (reversible) (No1)
   0.00023148 prot_Q6UKY5 [cytosol] + 0.00023148 prot_A0A2K3CY26 [cytosol] + pmet_MCOATAm_REV [mitochondria] → acyl carrier protein [mitochondria] + Malonyl-CoA [mitochondria]
   Genes: Q6UKY5 and A0A2K3CY26

300. malonyl-CoA:[acyl-carrier-protein] S-malonyltransferase (reversible) (No2)
   5.3112e-05 prot_A0A2K3CQF4 [cytosol] + 5.3112e-05 prot_Q6UKY5 [cytosol] + pmet_MCOATAm_REV [mitochondria] → acyl carrier protein [mitochondria] + Malonyl-CoA [mitochondria]
   Genes: Q6UKY5 and A0A2K3CQF4

301. malonyl-CoA:[acyl-carrier-protein] S-malonyltransferase (reversible) (No3)
   0.00023148 prot_Q6UKY5 [cytosol] + 0.00023148 prot_A0A2K3E123 [cytosol] + pmet_MCOATAm_REV [mitochondria] → acyl carrier protein [mitochondria] + Malonyl-CoA [mitochondria]
   Genes: Q6UKY5 and A0A2K3E123

302. malonyl-CoA:[acyl-carrier-protein] S-malonyltransferase (No2)
   0.00030193 prot_A0A2K3CQF4 [cytosol] + 0.00030193 prot_Q6UKY5 [cytosol] + pmet_MCOATAm [mitochondria] → CoA [mitochondria] + Malonyl-[acyl-carrier protein] [mitochondria]
   Genes: Q6UKY5 and A0A2K3CQF4

303. malonyl-CoA:[acyl-carrier-protein] S-malonyltransferase (No3)
   2.7778e-06 prot_Q6UKY5 [cytosol] + 2.7778e-06 prot_A0A2K3E123 [cytosol] + pmet_MCOATAm [mitochondria] → CoA [mitochondria] + Malonyl-[acyl-carrier protein] [mitochondria]
   Genes: Q6UKY5 and A0A2K3E123

304. acetyl-CoA carboxylase (biotin-dependent) (No2)
   2.9488e-06 prot_A8JDA7 [cytosol] + 2.9488e-06 prot_A8J646 [cytosol] + pmet_ACCOACm [mitochondria] → Holo-[carboxylase] [mitochondria] + Malonyl-CoA [mitochondria]
   Genes: A8JDA7 and A8J646

305. acetyl-CoA carboxylase (biotin-dependent) (No3)
   2.354e-05 prot_A8JDA7 [cytosol] + 2.354e-05 prot_A0A2K3DGE7 [cytosol] + pmet_ACCOACm [mitochondria] → Holo-[carboxylase] [mitochondria] + Malonyl-CoA [mitochondria]
   Genes: A8JDA7 and A0A2K3DGE7

Subsystem: Fatty acid biosynthesis